One subsystem of 1343.0 (lanl/friendlyNets), a genome-scale metabolic model of Streptococcus vestibularis: 16 reactions and 2 genes.
The model file names no subsystems; reactions are grouped by the subsystem or pathway that their identifiers have in BiGG, VMH, KEGG or MetaCyc, so a group may be only a fragment of its pathway.

1. protoheme ferro-lyase (protoporphyrin-forming), EC 4.99.1.1
   Protoporphyrin + Fe2+ <=> Heme + 2 H+  (cytosol)
   Genes: VED88045.1

2. ATP:cobinamide Cobeta-adenosyltransferase, EC 2.5.1.17
   ATP + H+ + Cobinamide => Triphosphate + Adenosyl cobinamide  (cytosol)

3. Adenosyl cobinamide kinase, EC 2.7.1.156
   Adenosyl cobinamide + ATP => Adenosyl cobinamide phosphate + ADP + H+  (cytosol)

4. Adenosyl cobinamide phosphate guanyltransferase, EC 2.7.7.62
   GTP + Adenosyl cobinamide phosphate => Adenosylcobinamide-GDP + PPi + H+  (cytosol)

5. Adenosylcobalamin 5'-phosphate synthase, EC 2.7.8.26
   alpha-Ribazole + Adenosylcobinamide-GDP => H+ + GMP + Calomide  (cytosol)

6. Nicotinate-nucleotide:dimethylbenzimidazole phospho-D-ribosyltransferase, EC 2.4.2.21
   Nicotinate ribonucleotide + Dimethylbenzimidazole => H+ + Niacin + alpha-Ribazole 5'-phosphate  (cytosol)

7. alpha-ribazole 5-phosphate phosphatase, EC 3.1.3.73
   alpha-Ribazole 5'-phosphate + H2O => alpha-Ribazole + Phosphate  (cytosol)

8. L-Glutamate:tRNA(Glu) ligase (AMP-forming), EC 6.1.1.17, 6.1.1.24
   tRNA-Glu + ATP + L-Glutamate => L-Glutamyl-tRNA-Glu + PPi + AMP + H+  (cytosol)
   Genes: VED89565.1 or VED89565.1

9. L-glutamate-semialdehyde: NADP+ oxidoreductase(L-glutamyl-tRNA(Glu)-forming), EC 1.2.1.70
   NADPH + H+ + L-Glutamyl-tRNA-Glu => NADP + L-Glutamate1-semialdehyde + tRNA-Glu  (cytosol)

10. (S)-4-Amino-5-oxopentanoate 4,5-aminomutase, EC 5.4.3.8
   L-Glutamate1-semialdehyde => 5-Aminolevulinate  (cytosol)

11. 5-aminolevulinate hydro-lyase (adding 5-aminolevulinate and cyclizing; porphobilinogen-forming), EC 4.2.1.24
   2 5-Aminolevulinate => 2 H2O + H+ + Porphobilinogen  (cytosol)

12. porphobilinogen:(4-[2-carboxyethyl]-3-[carboxymethyl]pyrrol-2-yl)methyltransferase (hydrolysing), EC 2.5.1.61, 4.3.1.8
   4 Porphobilinogen + H2O => Hydroxymethylbilane + 4 NH3  (cytosol)

13. Hydroxymethylbilane hydro-lyase(cyclizing), EC 4.2.1.75
   Hydroxymethylbilane => UroporphyrinogenIII + H2O  (cytosol)

14. S-Adenosyl-L-methionine:uroporphyrin-III C-methyltransferase, EC 2.1.1.107
   2 S-Adenosyl-L-methionine + UroporphyrinogenIII => 2 S-Adenosyl-homocysteine + H+ + Precorrin 2  (cytosol)

15. S-Adenosyl-L-methionine:uroporphyrin-III C-methyltransferase, EC 1.3.1.76
   Precorrin 2 + NAD => Sirohydrochlorin + NADH + 2 H+  (cytosol)

16. S-Adenosyl-L-methionine:uroporphyrin-III C-methyltransferase, EC 4.99.1.4
   Sirohydrochlorin + Fe2+ => 2 H+ + Siroheme  (cytosol)

Subsystem: Porphyrin and chlorophyll metabolism